Nitrogen cycle - Brevibacillus choshinensis
KEGG pathway bchs01310
Organism: Brevibacillus choshinensis (Prokaryotes > Bacteria > Bacilli > Brevibacillus)
Projected from a reference pathway through KEGG orthologs, so not all of it need apply to this organism.
Only part of this genome's gene assignments is listed here.
Class: Pathway map

[Reactions]
Nitrite => Ammonia. Ammonia + 2 H2O + 6 Oxidized ferredoxin <=> Nitrite + 6 Reduced ferredoxin + 6 H+ (R00790, EC 1.7.7.1). Catalysed by ferredoxin-nitrite reductase: JNE38_22315.
